One subsystem of rm_A_aegypti (natJimenez/eukaryo_methods), a genome-scale metabolic model of an organism or community that the file does not name: 4 reactions and 8 genes.
The model file names no subsystems; reactions are grouped by the subsystem or pathway that their identifiers have in BiGG, VMH, KEGG or MetaCyc, so a group may be only a fragment of its pathway.

reaction | equation | compartment | EC | gene rule | PMID
gluconolactonase | L-gulono-1,4-lactone + H2O → L-gulonate + H+ | system | 3.1.1.17 | XP_021711596.1 or XP_021711597.1 or XP_021711598.1 | -
myo-inositol oxygenase | myo-inositol + oxygen → D-Glucopyranuronate + H+ + H2O | system | 1.13.99.1 | XP_021706632.1 | -
dehydroascorbate reductase | 2 glutathione + L-dehydro-ascorbate → L-ascorbate + glutathione disulfide + H+ | system | 1.8.5.1 | XP_001660597.1 or XP_021710372.1 or XP_021710373.1 | -
ascorbate oxidase | 4 L-ascorbate + oxygen + 4 H+ → 4 monodehydroascorbate radical + 2 H2O | system | 1.10.3.3 | XP_021698133.1 | 13787201, 1548698

Subsystem: Ascorbate and aldarate metabolism